EMBL GEMs Anaerotignum propionicum DSM 1682 X2: Purine and Pyrimidine Biosynthesis
Organism: Anaerotignum propionicum DSM 1682 X2
20 reactions and 23 genes.
The model file names no subsystems; reactions are grouped by the subsystem or pathway that their identifiers have in BiGG, VMH, KEGG or MetaCyc, so a group may be only a fragment of its pathway.

1. Adenylosuccinate synthase, EC 6.3.4.4
   L-Aspartate + GTP + IMP → N6-(1,2-Dicarboxyethyl)-AMP + GDP + 2 H+ + Phosphate  (cytosol)
   Genes: WP_066051261.1

2. Adenylsuccinate lyase, EC 4.3.2.2
   N6-(1,2-Dicarboxyethyl)-AMP ⇌ AMP + Fumarate  (cytosol)
   Genes: WP_066051900.1

3. Adenylosuccinate lyase, EC 4.3.2.2
   (S)-2-[5-Amino-1-(5-phospho-D-ribosyl)imidazole-4-carboxamido]succinate ⇌ 5-Amino-1-(5-Phospho-D-ribosyl)imidazole-4-carboxamide + Fumarate  (cytosol)
   Genes: WP_066051900.1

4. Phosphoribosylaminoimidazolecarboxamide formyltransferase, EC 2.1.2.3
   10-Formyltetrahydrofolate + 5-Amino-1-(5-Phospho-D-ribosyl)imidazole-4-carboxamide ⇌ 5-Formamido-1-(5-phospho-D-ribosyl)imidazole-4-carboxamide + 5,6,7,8-Tetrahydrofolate  (cytosol)
   Genes: WP_066051897.1

5. IMP cyclohydrolase, EC 3.5.4.10
   H2O + IMP ⇌ 5-Formamido-1-(5-phospho-D-ribosyl)imidazole-4-carboxamide  (cytosol)
   Genes: WP_066051897.1

6. Phosphoribosylglycinamide formyltransferase, EC 2.1.2.2
   10-Formyltetrahydrofolate + N1-(5-Phospho-D-ribosyl)glycinamide ⇌ N2-Formyl-N1-(5-phospho-D-ribosyl)glycinamide + H+ + 5,6,7,8-Tetrahydrofolate  (cytosol)
   Genes: WP_066051903.1 or WP_082754289.1

7. Phosphoribosylformylglycinamidine synthase, EC 6.3.5.3
   ATP + N2-Formyl-N1-(5-phospho-D-ribosyl)glycinamide + L-Glutamine + H2O → ADP + 2-(Formamido)-N1-(5-phospho-D-ribosyl)acetamidine + L-Glutamate + H+ + Phosphate  (cytosol)
   Genes: WP_066051891.1

8. Phosphoribosylaminoimidazole synthase, EC 6.3.3.1
   ATP + 2-(Formamido)-N1-(5-phospho-D-ribosyl)acetamidine → ADP + 5-amino-1-(5-phospho-D-ribosyl)imidazole + 2 H+ + Phosphate  (cytosol)
   Genes: WP_066051906.1

9. Aspartate carbamoyltransferase, EC 2.1.3.2
   L-Aspartate + Carbamoyl phosphate → N-Carbamoyl-L-aspartate + H+ + Phosphate  (cytosol)
   Genes: WP_066051572.1 or (WP_066051930.1 and WP_066051932.1)

10. Dihydroorotase, EC 3.5.2.3
   (S)-Dihydroorotate + H2O ⇌ N-Carbamoyl-L-aspartate + H+  (cytosol)
   Genes: WP_066051569.1 or WP_066051913.1

11. CTP synthase (glutamine), EC 6.3.4.2
   ATP + L-Glutamine + H2O + UTP → ADP + CTP + L-Glutamate + 2 H+ + Phosphate  (cytosol)
   Genes: WP_066052800.1

12. Dihydoorotic acid dehydrogenase  irreversible, EC 1.3.99.11
   (S)-Dihydroorotate + O2 → Hydrogen peroxide + Orotate  (cytosol)
   Genes: WP_066051922.1 and WP_082754420.1

13. Orotate phosphoribosyltransferase, EC 2.4.2.10
   Orotidine 5'-phosphate + Diphosphate ⇌ Orotate + 5-Phospho-alpha-D-ribose 1-diphosphate  (cytosol)
   Genes: WP_066051927.1

14. Glutamine phosphoribosyldiphosphate amidotransferase, EC 2.4.2.14
   L-Glutamine + H2O + 5-Phospho-alpha-D-ribose 1-diphosphate → L-Glutamate + Diphosphate + 5-Phospho-beta-D-ribosylamine  (cytosol)
   Genes: WP_066054018.1

15. Phosphoribosylglycinamide synthase, EC 6.3.4.13
   ATP + Glycine + 5-Phospho-beta-D-ribosylamine ⇌ ADP + N1-(5-Phospho-D-ribosyl)glycinamide + H+ + Phosphate  (cytosol)
   Genes: WP_066051894.1

16. IMP dehydrogenase, EC 1.1.1.205
   H2O + IMP + NAD+ → H+ + NADH + Xanthosine 5'-phosphate  (cytosol)
   Genes: WP_066046557.1

17. GMP synthase, EC 6.3.5.2
   ATP + L-Glutamine + H2O + Xanthosine 5'-phosphate → AMP + L-Glutamate + GMP + 2 H+ + Diphosphate  (cytosol)
   Genes: WP_066049354.1

18. Guanylate kinase  GMPdATP, EC 2.7.4.8
   DATP + GMP ⇌ DADP + GDP  (cytosol)
   Genes: WP_066051752.1

19. Orotidine-5'-phosphate decarboxylase, EC 4.1.1.23
   H+ + Orotidine 5'-phosphate → CO2 + UMP  (cytosol)
   Genes: WP_066051924.1

20. Phosphoribosylaminoimidazolesuccinocarboxamide synthase, EC 6.3.2.6
   5-amino-1-(5-phospho-D-ribosyl)imidazole-4-carboxylate + L-Aspartate + ATP → (S)-2-[5-Amino-1-(5-phospho-D-ribosyl)imidazole-4-carboxamido]succinate + ADP + H+ + Phosphate  (cytosol)
   Genes: WP_066051908.1